Phosphatidylcholine Biosynthesis PC(22:6(4Z,7Z,10Z,13Z,16Z,19Z)/22:1(13Z)) (SMP0150475, PW152144)

Organism: Bos taurus
Category: Metabolite Pathway / Metabolic
Propagated by homology from SMP0014990

Summary:
Phosphatidylcholines (PC) are a class of phospholipids that incorporate a phosphocholine headgroup into a diacylglycerol backbone. They are the most abundant phospholipid in eukaryotic cell membranes and has both structural and signalling roles. In eukaryotes, there exist two phosphatidylcholine biosynthesis pathways: the Kennedy pathway and the methylation pathway. The Kennedy pathway begins with the direct phosphorylation of free choline into phosphocholine followed by conversion into CDP-choline and subsequently phosphatidylcholine. It is the major synthesis route in animals. The methylation pathway involves the 3 successive methylations of phosphatidylethanolamine to form phosphatidylcholine. The first reaction of the Kennedy pathway involves the cytosol-localized enzyme choline/ethanolamine kinase catalyzing the conversion of choline into phosphocholine. Second, choline-phosphate cytidylyltransferase, localized to the endoplasmic reticulum membrane, catalyzes the conversion of phosphocholine to CDP-choline. Last, choline/ethanolaminephosphotransferase catalyzes phosphatidylcholine biosynthesis from CDP-choline. It requires either magnesium or manganese ions as cofactors. A parallel Kennedy pathway forms phosphatidylethanolamine from ethanolamine - the only difference being a different enzyme, ethanolamine-phosphate cytidylyltransferase, catalyzing the second step. Phosphatidylethanolamine is also synthesized from phosphatidylserine in the mitochondrial membrane by phosphatidylserine decarboxylase. Phosphatidylethanolamine funnels into the methylation pathway in which phosphatidylethanolamine N-methyltransferase (PEMT) then catalyzes three sequential N-methylation steps to convert phosphatidylethanolamine to phosphatidylcholine. PEMT uses S-adenosyl-L-methionine as a methyl donor.

Proteins:
Ethanolamine-phosphate cytidylyltransferase (PCYT2, Q5EA75); Phosphatidylethanolamine N-methyltransferase (PEMT, Q7YRH6); Choline-phosphate cytidylyltransferase; Choline/ethanolamine kinase; Choline/EthanolaminePhosphoTransferase

Genes in the diagram:
CHKA, CHPT1

Metabolites:
Adenosine diphosphate; Adenosine triphosphate; Carbon dioxide; CDP-Choline; CDP-ethanolamine; Choline; Cytidine monophosphate; Cytidine triphosphate; DG(22:6(4Z,7Z,10Z,13Z,16Z,19Z)/22:1(13Z)/0:0); Ethanolamine; Hydrogen Ion; O-Phosphoethanolamine; PC(22:6(4Z,7Z,10Z,13Z,16Z,19Z)/22:1(13Z)); PE(22:6(4Z,7Z,10Z,13Z,16Z,19Z)/22:1(13Z)); PE-NMe(22:6(4Z,7Z,10Z,13Z,16Z,19Z)/22:1(13Z)); PE-NMe2(22:6(4Z,7Z,10Z,13Z,16Z,19Z)/22:1(13Z)); Phosphorylcholine; PS(22:6(4Z,7Z,10Z,13Z,16Z,19Z)/22:1(13Z)); Pyrophosphate; S-Adenosylhomocysteine; S-Adenosylmethionine

Reactions among these elements:
1. Ethanolamine + Adenosine triphosphate => O-Phosphoethanolamine + Adenosine diphosphate + Hydrogen Ion; catalysed by Choline/ethanolamine kinase
2. Cytidine triphosphate + O-Phosphoethanolamine => Pyrophosphate + CDP-ethanolamine; catalysed by Ethanolamine-phosphate cytidylyltransferase (PCYT2)
3. CDP-ethanolamine + DG(22:6(4Z,7Z,10Z,13Z,16Z,19Z)/22:1(13Z)/0:0) => Cytidine monophosphate + PE(22:6(4Z,7Z,10Z,13Z,16Z,19Z)/22:1(13Z)); catalysed by Choline/ethanolaminephosphotransferase
4. S-Adenosylmethionine + PE(22:6(4Z,7Z,10Z,13Z,16Z,19Z)/22:1(13Z)) => S-Adenosylhomocysteine + PE-NMe(22:6(4Z,7Z,10Z,13Z,16Z,19Z)/22:1(13Z)); catalysed by Phosphatidylethanolamine N-methyltransferase
5. PE-NMe(22:6(4Z,7Z,10Z,13Z,16Z,19Z)/22:1(13Z)) + S-Adenosylmethionine => PE-NMe2(22:6(4Z,7Z,10Z,13Z,16Z,19Z)/22:1(13Z)) + S-Adenosylhomocysteine; catalysed by Phosphatidylethanolamine N-methyltransferase
6. S-Adenosylmethionine + PE-NMe2(22:6(4Z,7Z,10Z,13Z,16Z,19Z)/22:1(13Z)) => S-Adenosylhomocysteine + PC(22:6(4Z,7Z,10Z,13Z,16Z,19Z)/22:1(13Z)); catalysed by Phosphatidylethanolamine N-methyltransferase
7. Choline + Adenosine triphosphate => Phosphorylcholine + Adenosine diphosphate; catalysed by Choline/ethanolamine kinase
8. Phosphorylcholine + Cytidine triphosphate + Hydrogen Ion => CDP-Choline + Pyrophosphate; catalysed by Choline-phosphate cytidylyltransferase (PCYT2)
9. CDP-Choline + DG(22:6(4Z,7Z,10Z,13Z,16Z,19Z)/22:1(13Z)/0:0) => Cytidine monophosphate + Hydrogen Ion + PC(22:6(4Z,7Z,10Z,13Z,16Z,19Z)/22:1(13Z)); catalysed by Choline/ethanolaminephosphotransferase
10. Phosphorylcholine => CDP-Choline; catalysed by Choline-phosphate cytidylyltransferase A (PCYT2)
11. PS(22:6(4Z,7Z,10Z,13Z,16Z,19Z)/22:1(13Z)) => PE(22:6(4Z,7Z,10Z,13Z,16Z,19Z)/22:1(13Z)) + Carbon dioxide; catalysed by Phosphatidylserine decarboxylase

References:
PMID 16305752, PMID 19393038, PMID 6859873